One subsystem of reduced_model_S24 (LewisLabUCSD/iCHO3K), a genome-scale metabolic model of an organism or community that the file does not name: 20 reactions and 48 genes.

1. Delta-1-Piperideine-6-carboxylate dehydrogenase
   h2o + NAD+ + 2,3,4,5-tetrahydropyridine-2-carboxylate ⇌ 2 H+ + NADH + l 2 aminoadipate 6 semialdehyde c6h11no3  (cytosol)
   Genes: Aldh7a1

2. AAPSAS
   H+ + h2o + 2,3,4,5-tetrahydropyridine-2-carboxylate ⇌ l 2 aminoadipate 6 semialdehyde c6h11no3  (cytosol)
   Genes: Aldh7a1

3. L-2-Aminoadipate-6-semialdehyde:NAD+ 6-oxidoreductase Lysine degradation EC:1.2.1.31
   h2o + NAD+ + l 2 aminoadipate 6 semialdehyde c6h11no3 ⇌ 2 H+ + NADH + l 2 aminoadipate c6h10no4  (cytosol)
   Genes: Aldh7a1

4. L-2-aminoadipate shuttle (cytosol/mitochondria)
   2-oxoglutarate [mitochondrion] + l 2 aminoadipate c6h10no4 [cytosol] ⇌ 2-oxoglutarate [cytosol] + l 2 aminoadipate c6h10no4 [mitochondrion]
   Genes: Slc25a21

5. 2-aminoadipate transaminase, EC 2.6.1.39
   2-oxoglutarate + l 2 aminoadipate c6h10no4 ⇌ l-glutamate(1-) + 2 oxoadipate c6h6o5  (mitochondrion)
   Genes: Aadat

6. 2-Oxoadipate:lipoamde 2-oxidoreductase(decarboxylating and acceptor-succinylating) (mitochondria), EC 1.2.1.52, 1.2.4.2, 1.8.1.4
   CoA + NAD+ + 2 oxoadipate c6h6o5 → NADH + co2 + glutaryl coenzyme a  (mitochondrion)
   Genes: (Ogdh and Dlst and Dld) or (Ogdhl and Dlst and Dld) or (Dhtkd1 and Dlst and Dld)

7. N6-(L-1,3-Dicarboxypropyl)-L-lysine:NAD+ oxidoreductase; N6-(L-1,3-Dicarboxypropyl)-L-lysine:NAD+ oxidoreductase (L-glutamate-forming) Lysine degradation EC:1.5.1.9
   h2o + NAD+ + l-saccharopinate(1-) ⇌ H+ + l-glutamate(1-) + NADH + l 2 aminoadipate 6 semialdehyde c6h11no3  (mitochondrion)
   Genes: Sccpdh or Aass

8. L-aminoadipate-semialdehyde dehydrogenase (NADH), mitochondrial, EC 1.2.1.31
   h2o + NAD+ + l 2 aminoadipate 6 semialdehyde c6h11no3 → 2 H+ + NADH + l 2 aminoadipate c6h10no4  (mitochondrion)
   Genes: Aldh7a1

9. 4-Trimethylammoniobutanoate,2-oxoglutarate:oxygen oxidoreductase (3-hydroxylating), EC 1.14.11.1
   o2 + 2-oxoglutarate + 4-trimethylammoniobutanoate → co2 + succinate + l-carnitine  (cytosol)
   Genes: Bbox1

10. Protein Lysine, 2-Oxoglutarate:Oxygen Oxidoreductase (5-Hydroxylating)
   H+ + o2 + 2-oxoglutarate + peptidyl-l-lysine → h2o + co2 + succinate + 5-Hydroxylysine  (cytosol)
   Genes: Plod1 or Plod3 or Plod2 or Cercam

11. trimethyllysine dioxygenase, EC 1.14.11.8
   o2 + 2-oxoglutarate + n6,n6,n6-trimethyl-l-lysine → co2 + succinate + 3-hydroxy-n6,n6,n6-trimethyl-l-lysine  (cytosol)
   Genes: Tmlhe

12. glycine hydroxymethyltransferase, EC 4.1.2.-
   H+ + 3-hydroxy-n6,n6,n6-trimethyl-l-lysine → glycine + 4-trimethylammoniobutanal  (cytosol)
   Genes: Shmt1

13. 4-trimethylaminobutyraldehyde dehydrogenase, EC 1.2.1.47
   h2o + NAD+ + 4-trimethylammoniobutanal → 2 H+ + NADH + 4-trimethylammoniobutanoate  (cytosol)
   Genes: Aldh9a1

14. 5-phosphonooxy-L-lysine phosphate-lyase, EC 4, 4.2.3.134
   h2o + 5-phosphonooxy-l-lysine → ammonium + phosphate + l 2 aminoadipate 6 semialdehyde c6h11no3  (cytosol)
   Genes: Phykpl

15. HMR 6975
   s-adenosyl-l-methionine + peptidyl-l-lysine → s-adenosyl-l-homocysteine + protein n6-methyl-l-lysine  (cytosol)
   Genes: Kmt2e or Kmt2c or Setd1a or Suv39h1 or Dot1l or Kmt2b or Nsd2 or Kmt5b or Ash1l or Kmt2a or Kmt5c or Setdb2 or Setd1b or Setdb1 or Setd7 or Nsd3 or Suv39h2 or Nsd1 or Kmt2d or Ehmt1 or Setd2 or Kmt5a or Smyd3 or Ehmt2

16. S-Adenosyl-L-Methionine:Cytochrome-C-L-Lysine N6-Methyltransferase
   s-adenosyl-l-methionine + protein n6-methyl-l-lysine → s-adenosyl-l-homocysteine + protein n6,n6-dimethyl-l-lysine  (cytosol)
   Genes: Kmt2e or Kmt2c or Setd1a or Suv39h1 or Dot1l or Kmt2b or Nsd2 or Kmt5b or Ash1l or Kmt2a or Kmt5c or Setdb2 or Setd1b or Setdb1 or Setd7 or Nsd3 or Suv39h2 or Nsd1 or Kmt2d or Ehmt1 or Setd2 or Kmt5a or Smyd3 or Ehmt2

17. S-Adenosyl-L-Methionine:Cytochrome-C-L-Lysine N6-Methyltransferase
   s-adenosyl-l-methionine + protein n6,n6-dimethyl-l-lysine → s-adenosyl-l-homocysteine + protein n6,n6,n6-trimethyl-l-lysine  (cytosol)
   Genes: Kmt2e or Kmt2c or Setd1a or Suv39h1 or Dot1l or Kmt2b or Nsd2 or Kmt5b or Ash1l or Kmt2a or Kmt5c or Setdb2 or Setd1b or Setdb1 or Setd7 or Nsd3 or Suv39h2 or Nsd1 or Kmt2d or Ehmt1 or Setd2 or Kmt5a or Smyd3 or Ehmt2

18. Signal Peptidase I
   h2o + protein n6,n6,n6-trimethyl-l-lysine → H+ + n6,n6,n6-trimethyl-l-lysine  (cytosol)
   Genes: Spcs1 or Spcs2 or LOC100766720 or Sec11a or Sec11c

19. saccharopine dehydrogenase (NADP, L-lysine forming), mitochondrial, EC 1.5.1.8
   H+ + 2-oxoglutarate + NADPH + l-lysinium(1+) → h2o + NADP+ + l-saccharopinate(1-)  (mitochondrion)
   Genes: Aass

20. saccharopine dehydrogenase (NAD, L-glutamate forming), mitochondrial, EC 1.5.1.10, 1.5.1.9
   h2o + NADP+ + l-saccharopinate(1-) → H+ + l-glutamate(1-) + NADPH + l 2 aminoadipate 6 semialdehyde c6h11no3  (mitochondrion)
   Genes: Sccpdh or Aass

Subsystem: LYSINE METABOLISM